# Flagellar assembly - Methylomonas sp. UP202
KEGG pathway meup02040
Organism: Methylomonas sp. UP202 (Prokaryotes > Bacteria > other Gammaproteobacteria > Methylomonas)
Projected from a reference pathway through KEGG orthologs, so not all of it need apply to this organism.
Only part of this genome's gene assignments is listed here.
Class: Cellular Processes > Cell motility

Genes:
flgA (QC632_02450): flagellar basal body P-ring formation protein FlgA [K02386]
flgB (QC632_02430): flagellar basal-body rod protein FlgB [K02387]
flgC (QC632_02425): flagellar basal-body rod protein FlgC [K02388]
flgE (QC632_02415): flagellar hook protein FlgE [K02390]
flgF (QC632_02410): flagellar basal-body rod protein FlgF [K02391]
flgG (QC632_02405): flagellar basal-body rod protein FlgG [K02392]
flgH (QC632_02400): flagellar L-ring protein FlgH [K02393]
flgJ (QC632_02390): peptidoglycan hydrolase FlgJ [K02395]
flgK (QC632_02385): flagellar hook-associated protein 1 [K02396]
flgL (QC632_02380): flagellar hook-associated protein 3 FlgL [K02397]
flgM (QC632_02455): negative regulator of flagellin synthesis FlgM [K02398]
flhA (QC632_02175): flagellar biosynthesis protein FlhA [K02400]
flhB (QC632_02170): flagellar biosynthesis protein FlhB [K02401]
fliD (QC632_20120): flagellar hook-associated protein 2 [K02407]
fliE (QC632_07350): flagellar hook-basal body complex protein FliE [K02408]
fliF (QC632_07355): flagellar M-ring protein FliF [K02409]
fliG (QC632_07360): flagellar motor switch protein FliG [K02410]
fliI (QC632_07370): (GenBank) flagellar protein export ATPase FliI [K02412; EC 7.4.2.8]
fliJ (QC632_07375): flagellar protein FliJ [K02413]
fliM (QC632_02140): flagellar motor switch protein FliM [K02416]
fliN (QC632_02145): flagellar motor switch protein FliN [K02417]
fliO (QC632_02150): flagellar protein FliO/FliZ [K02418]
fliP (QC632_02155): flagellar biosynthesis protein FliP [K02419]
fliQ (QC632_02160): flagellar biosynthesis protein FliQ [K02420]
fliR (QC632_02165): flagellar biosynthesis protein FliR [K02421]
fliS (QC632_20115): flagellar secretion chaperone FliS [K02422]
fliT (QC632_20110): flagellar protein FliT [K02423]
motD (QC632_02220): chemotaxis protein MotB [K02557]
motB (QC632_21895): chemotaxis protein MotB [K02557]
QC632_05435: hypothetical protein [K09860]
QC632_07345: sigma-54 dependent transcriptional regulator [K10943]
